One subsystem of Path2Models BMID000000140376, a genome-scale metabolic model of Rickettsia rickettsii str. Arizona: 10 reactions and 8 genes.
The model assigns no subsystems; reactions are grouped by the KEGG pathway of their KEGG reaction, so a group may be only a fragment of its pathway. Arrows are two-way because the pipeline did not curate directions.

1. ATP:L-aspartate 4-phosphotransferase, EC 2.7.2.4
   ATP + L-aspartate(1-) ⇌ 4-phosphonato-L-aspartic acid(2-) + ADP  (intracellular)
   Genes: RPO_06455

2. L-Aspartate-4-semialdehyde:NADP+ oxidoreductase (phosphorylating), EC 1.2.1.11
   H(+) + 4-phosphonato-L-aspartic acid(2-) + NADPH ⇌ L-aspartate 4-semialdehyde + NADP(+) + phosphate  (intracellular)
   Genes: RPO_02420

3. L-threonine ammonia-lyase (2-oxobutanoate-forming), EC 4.3.1.19
   NH4(+) + 2-oxobutanoate ⇌ L-threonine zwitterion  (intracellular)
   Genes: RPO_03550

4. dihydrolipoylprotein:NAD+ oxidoreductase, EC 1.8.1.4
   H(+) + NADH(2-) + lipoylprotein ⇌ dihydrolipoylprotein + NAD(+)  (intracellular)
   Genes: RPO_04325 or RPO_06830

5. S-aminomethyldihydrolipoylprotein:(6S)-tetrahydrofolate aminomethyltransferase (ammonia-forming), EC 2.1.2.10
   NH4(+) + dihydrolipoylprotein + (6R)-5,10-methylenetetrahydrofolate ⇌ (6S)-5,6,7,8-tetrahydrofolate + S(8)-aminomethyldihydrolipoylprotein  (intracellular)
   Genes: RPO_06365

6. 5,10-Methylenetetrahydrofolate:glycine hydroxymethyltransferase, EC 2.1.2.1
   (6R)-5,10-methylenetetrahydrofolate + H2O + glycine ⇌ L-serine + (6S)-5,6,7,8-tetrahydrofolate  (intracellular)
   Genes: RPO_06365

7. L-serine ammonia-lyase, EC 4.2.1.13, 4.3.1.15, 4.3.1.17, 4.3.1.19
   NH4(+) + pyruvate ⇌ L-serine  (intracellular)
   Genes: RPO_03550

8. CDP-diacylglycerol:L-serine 3-phosphatidyltransferase, EC 2.7.8.8
   H(+) + CMP + 3-sn-phosphatidyl-L-serine ⇌ a CDP-diacylglycerol + L-serine  (intracellular)
   Genes: RPO_01845

9. L-Serine:glyoxylate aminotransferase, EC 2.6.1.45
   L-serine + glyoxylate ⇌ glycine + 3-hydroxypyruvate  (intracellular)
   Genes: RPO_06365

10. succinyl-CoA:glycine C-succinyltransferase (decarboxylating), EC 2.3.1.37
   H(+) + glycine + succinyl-CoA(5-) ⇌ CoA + CO(2) + 5-aminolevulinate  (intracellular)
   Genes: RPO_07200

Genes: RPO_06455, RPO_06365, RPO_03550, RPO_02420, RPO_07200, RPO_04325, RPO_06830, RPO_01845

Subsystem: Glycine, serine and threonine metabolism